One subsystem of model_Tgondii_sampler (BioSystemsUM/merlinv4_paper), a genome-scale metabolic model of Toxoplasma gondii ME49: 6 reactions and 6 genes.

1. Nitrite + NAD+ + H2O <=> Nitrate + NADH + H+, EC 1.7.1.1, 1.7.1.2
   H2O + NAD+ + Nitrite ⇌ H+ + NADH + Nitrate  (inside)
   Genes: TGME49_276110

2. L-Glutamate + NAD+ + H2O <=> 2-Oxoglutarate + Ammonia + NADH + H+, EC 1.4.1.2, 1.4.1.3, 1.4.1.14
   L-Glutamate + H2O + NAD+ ⇌ H+ + Ammonia + NADH + 2-Oxoglutarate  (inside)
   Genes: TGME49_249390

3. L-Glutamate + NADP+ + H2O <=> 2-Oxoglutarate + Ammonia + NADPH + H+, EC 1.4.1.4, 1.4.1.3, 1.4.1.13
   L-Glutamate + H2O + NADP+ ⇌ H+ + Ammonia + NADPH + 2-Oxoglutarate  (inside)
   Genes: TGME49_293180

4. HCO3- + H+ <=> CO2 + H2O, EC 4.2.1.1
   H+ + HCO3- ⇌ H2O + CO2  (inside)
   Genes: TGME49_297070 or TGME49_259950

5. Carbamate <=> Ammonia + CO2, EC 4.2.1.104, 3.5.1.110
   Carbamate ⇌ Ammonia + CO2  (inside)

6. ATP + L-Glutamate + Ammonia <=> ADP + Orthophosphate + L-Glutamine, EC 6.3.1.2
   L-Glutamate + Ammonia + ATP ⇌ ADP + Orthophosphate + L-Glutamine  (inside)
   Genes: TGME49_273490

Subsystem: Nitrogen metabolism